One subsystem of AGORA2 Eubacterium yurii ATCC 43714, a genome-scale metabolic model of Eubacterium yurii ATCC 43714, version 2.01: 4 reactions and 4 genes.

1. Dimethylallyltranstransferase, EC 2.5.1.1
   Dimethylallyl diphosphate + Isopentenyl diphosphate => Geranyl diphosphate + Diphosphate  (cytosol)
   Genes: unknown genes and B5X63_RS00335

2. Geranyltranstransferase, EC 2.5.1.10
   Geranyl diphosphate + Isopentenyl diphosphate => Farnesyl diphosphate + Diphosphate  (cytosol)
   Genes: unknown gene and B5X63_RS00335 and unknown genes

3. Farnesyltranstransferase, EC 2.5.1.29
   Farnesyl diphosphate + Isopentenyl diphosphate => 2-trans,6-trans,10-trans-geranylgeranyl diphosphate(3-) + Diphosphate  (cytosol)
   Genes: B5X63_RS07940 or B5X63_RS00800

4. Farnesyltranstransferase (Trans, Trans, Cis-Geranylgeranyl Diphosphate-Generating), EC 2.5.1.-
   Farnesyl diphosphate + Isopentenyl diphosphate => Diphosphate + trans,trans,cis-Geranylgeranyl diphosphate  (cytosol)
   Genes: B5X63_RS01875

Genes: B5X63_RS00335, B5X63_RS07940, B5X63_RS00800, B5X63_RS01875

Subsystem: Cholesterol metabolism